One subsystem of P1_C1 (Mvgnu/glyclact), a genome-scale metabolic model of an organism or community that the file does not name: 7 reactions and 5 genes.
The model file names no subsystems; reactions are grouped by the subsystem or pathway that their identifiers have in BiGG, VMH, KEGG or MetaCyc, so a group may be only a fragment of its pathway.

1. Cadaverine aminotranferase
   1,5-Diaminopentane + 2-Oxoglutarate => L-Glutamate + H2O + H+ + Piperideine  (cytosol)
   MetaNetX MNXR97139

2. 5-aminopentanoate:2-oxoglutarate aminotransferase, EC 2.6.1.48
   5-Aminopentanoate + 2-Oxoglutarate <=> L-Glutamate + 5-Oxopentanoate  (cytosol)
   Genes: PJILOCCA_04475
   Rhea 10212, 10213; KEGG R02274; MetaNetX MNXR95904

3. Glutarate-semialdehyde:NAD+ oxidoreductase, EC 1.2.1.20
   H2O + NAD+ + 5-Oxopentanoate <=> Glutarate + 2 H+ + NADH  (cytosol)
   Genes: PJILOCCA_04476
   Rhea 12064, 12065; KEGG R02401; MetaNetX MNXR102248

4. Glutaryl-CoA synthetase, EC 6.2.1.6
   ATP + CoA + Glutarate => ADP + Glutaryl-CoA mitochondria + Phosphate  (cytosol)
   Genes: PJILOCCA_00854
   Rhea 14169, 14170; KEGG R02402; MetaNetX MNXR100212

5. Glutaryl-CoA dehydrogenase (citosol), EC 1.3.8.6, 1.3.99.7
   FAD + Glutaryl-CoA mitochondria + H+ => Crotonoyl-CoA + CO2 + FADH2  (cytosol)
   Rhea 13389, 13390; KEGG R02487; MetaNetX MNXR100293

6. Glutarate hydroxylase
   2-Oxoglutarate + Glutarate + O2 => (S)-2-Hydroxyglutarate + CO2 + Succinate  (cytosol)
   Genes: PJILOCCA_04478

7. Piperideine dehydrogenase, EC 1.5.1
   2 H2O + NAD+ + Piperideine => 5-Aminopentanoate + H+ + NADH  (cytosol)
   Genes: PJILOCCA_03079
   MetaNetX MNXR103138

Genes: PJILOCCA_04475, PJILOCCA_00854, PJILOCCA_04478, PJILOCCA_04476, PJILOCCA_03079

Subsystem: Lysine metabolism